filtered-Reactions.tbl (DriesClose/Validation-PaRMMoSaHN): ubiquinol-10 biosynthesis (eukaryotic)
Organism: an organism or community that the file does not name
5 reactions and 2 genes.

1. rxn03391, EC 2.1.1.201
   S-Adenosyl-L-methionine + 2-Hexaprenyl-6-methoxy-1,4-benzoquinone → H+ + S-Adenosyl-homocysteine + 2-Hexaprenyl-3-methyl-6-methoxy-1,4-benzoquinone  (cytosol)
   Genes: KDHFCO_03975

2. rxn03397_c0, EC 2.1.1.201
   S-Adenosyl-L-methionine + 2-Octaprenyl-6-methoxy-1,4-benzoquinone → H+ + S-Adenosyl-homocysteine + 2-Octaprenyl-3-methyl-6-methoxy-1,4-benzoquinone  (cytosol)
   Genes: KDHFCO_03975

3. 2-Octaprenyl-6-methoxy-benzoquinol methylase, EC 2.1.1.201
   S-Adenosyl-L-methionine + 2-Octaprenyl-6-methoxy-1,4-benzoquinol → H+ + S-Adenosyl-homocysteine + 2-Octaprenyl3-methyl-6-methoxy- 1,4-benzoquinol  (cytosol)
   Genes: KDHFCO_03975

4. (2E,6E)-farnesyl-diphosphate:isopentenyl-diphosphate farnesyltranstransferase (adding 7 isopentenyl units), EC 2.5.1.91
   7 Isopentenyldiphosphate + Farnesyldiphosphate → 7 PPi + 7 H+ + all trans Decaprenyl diphosphate  (cytosol)
   Genes: KDHFCO_05820

5. R08774, EC 2.1.1.201
   S-Adenosyl-L-methionine + 2-Polyprenyl-6-methoxy-1,4-benzoquinone → H+ + S-Adenosyl-homocysteine + 2-Polyprenyl-3-methyl-6-methoxy-1,4-benzoquinone  (cytosol)
   Genes: KDHFCO_03975